# Valine, leucine and isoleucine biosynthesis - Chlamydia trachomatis L3/404/LN
KEGG pathway ctrn00290
Organism: Chlamydia trachomatis L3/404/LN (Prokaryotes > Bacteria > Chlamydiota > Chlamydia)
Derived from the reference map by orthology, which does not show that the pathway is active here.
Class: Metabolism > Amino acid metabolism

[Reactions]
3-Methyl-2-oxobutanoic acid => L-Valine. L-Valine + H2O + NAD+ <=> 3-Methyl-2-oxobutanoic acid + Ammonia + NADH + H+ (R01434, EC 1.4.1.9). Catalysed by leucine dehydrogenase: L3404_00821.
(S)-3-Methyl-2-oxopentanoic acid => L-Isoleucine. L-Isoleucine + NAD+ + H2O <=> (S)-3-Methyl-2-oxopentanoic acid + Ammonia + NADH + H+ (R02196, EC 1.4.1.9). Catalysed by leucine dehydrogenase: L3404_00821.
L-Leucine <=> 4-Methyl-2-oxopentanoate. L-Leucine + H2O + NAD+ <=> 4-Methyl-2-oxopentanoate + Ammonia + NADH + H+ (R01088, EC 1.4.1.9). Catalysed by leucine dehydrogenase: L3404_00821.
